Francisella_tularensis_subsp._novicida_U112_SEED_model (yw595/SEED): Pyruvate metabolism I: anaplerotic reactions, PEP
Organism: Francisella tularensis subsp. novicida U112
4 reactions and 4 genes.

- ATP + Oxaloacetate + H+ → ADP + CO2 + Phosphoenolpyruvate in the cytosol. ATP:oxaloacetate carboxy-lyase (transphosphorylating) (EC 4.1.1.49), encoded by peg.532.
- ATP + Phosphate + Pyruvate + H+ ⇌ PPi + AMP + Phosphoenolpyruvate in the cytosol. ATP:pyruvate,orthophosphate phosphotransferase (EC 2.7.9.1), encoded by peg.63.
- ATP + Pyruvate ⇌ ADP + Phosphoenolpyruvate in the cytosol. ATP:pyruvate O2-phosphotransferase (EC 2.7.1.40), encoded by peg.1306.
- NAD + L-Malate → NADH + CO2 + Pyruvate in the cytosol. (S)-Malate:NADP+ oxidoreductase(oxaloacetate-decarboxylating) (EC 1.1.1.39), encoded by peg.443.

Genes: peg.63, peg.1306, peg.532, peg.443